SRR9222152.asm1 (Gibbons-Lab/2021_microbiome_course_data): Nitrogen metabolism
Organism: an organism or community that the file does not name
17 reactions and 11 genes.
The model file names no subsystems; reactions are grouped by the subsystem or pathway that their identifiers have in BiGG, VMH, KEGG or MetaCyc, so a group may be only a fragment of its pathway.

1. Agmatine deaminase, EC 3.5.3.12
   Agmatine + H2O -> N-Carbamoylputrescine + Ammonium  (cytosol)
   Genes: k141_2112_58

2. N-carbamoylputrescine amidohydrolase
   N-Carbamoylputrescine + 2 H2O + H+ -> Bicarbonate + Ammonium + Putrescine  (cytosol)
   Genes: k141_2112_57

3. Urea carboxylase, EC 6.3.4.6
   ATP + Bicarbonate + Urea <-> ADP + Allophanate + H+ + Phosphate  (cytosol)
   Genes: k141_1804_29

4. Allophanate hydrolase, EC 3.5.1.54
   Allophanate + H2O + 3 H+ -> 2 CO2 + 2 Ammonium  (cytosol)
   Genes: k141_1804_29

5. Allantoinase, EC 3.5.2.5
   Allantoin + H2O -> Allantoate + H+  (cytosol)
   Genes: k141_1675_59

6. Glycine cleavage system, cytosol, EC 1.4.4.2, 1.8.1.4, 2.1.2.10
   CO2 + 5,10-Methylenetetrahydrofolate + NADH + Ammonium -> Glycine + NAD+ + 5,6,7,8-Tetrahydrofolate  (cytosol)
   Genes: k141_1690_40

7. NADH:flavorubredoxin oxidoreductase, EC 1.7.1.14
   H+ + NADH + 2 Nitric oxide -> H2O + Nitrous oxide + NAD+  (cytosol)
   Genes: k141_150_7 and k141_1768_59

8. Nitrous oxide reductase (nadh), EC 1.7.99.6
   H+ + Nitrous oxide + NADH -> H2O + Nitrogen + NAD+  (cytosol)
   Genes: k141_1227_75

9. Nitrate reductase (Cytochrome c) periplasmic
   2 Ferrocytochrome C [cytosol] + 4 H+ [cytosol] + Nitrate [cytosol] -> 2 Ferricytochrome c [cytosol] + H2O [cytosol] + 2 H+ [periplasm] + Nitrite [cytosol]

10. Nitrite Reductase (NADPH), EC 1.7.1.4
   5 H+ + 3 NADPH + Nitrite -> 2 H2O + 3 NADP+ + Ammonium  (cytosol)
   Genes: k141_150_7

11. Nitrite reductase (NADH)
   4 H+ + 3 NADH + Nitrite -> H2O + 3 NAD+ + Ammonium hydroxide  (cytosol)
   Genes: k141_150_7

12. Nitrite reductase (NADPH), EC 1.7.1.4
   4 H+ + 3 NADPH + Nitrite -> H2O + 3 NADP+ + Ammonium hydroxide  (cytosol)
   Genes: k141_150_7

13. Nitrite Reductase (Ubiquinole-8, periplasm)
   2 H+ [periplasm] + Nitrite [periplasm] + 3 Ubiquinol-8 [cytosol] -> 2 H2O [periplasm] + Ammonium [periplasm] + 3 Ubiquinone-8 [cytosol]
   Genes: k141_584_12

14. Nitrite Reductase (Menaquinole-8, periplasm)
   2 H+ [periplasm] + 3 Menaquinol 8 [cytosol] + Nitrite [periplasm] -> 2 H2O [periplasm] + 3 Menaquinone 8 [cytosol] + Ammonium [periplasm]
   Genes: k141_584_12

15. Ureidoglycolate hydrolase, EC 3.5.1.116, 3.5.3.19
   H2O + 2 H+ + (-)-Ureidoglycolate -> CO2 + Glyoxylate + 2 Ammonium  (cytosol)

16. Glutamate dehydrogenase (NAD), EC 1.4.1.2, 1.4.1.3, 1.4.1.4
   L-Glutamate + H2O + NAD+ <-> 2-Oxoglutarate + 2 H+ + NADH + Ammonia  (cytosol)
   Genes: k141_1081_37

17. L-glutamate ferredoxin oxidoreductase, EC 1.4.7.1
   2-Oxoglutarate + 2 Reduced ferredoxin + L-Glutamine + 2 H+ -> 2 Oxidized ferredoxin + 2 L-Glutamate  (cytosol)
   Genes: k141_1690_23